Butanoate metabolism in Blautia obeum (metagenomic species pangenome msp_0436)
Subsystem of Gut microbiome atlas model msp_0436, a genome-scale metabolic model of Blautia obeum (metagenomic species pangenome msp_0436). It holds 10 reactions.
The model file names no subsystems; reactions are grouped by the subsystem or pathway that their identifiers have in BiGG, VMH, KEGG or MetaCyc, so a group may be only a fragment of its pathway.

reaction | equation | compartment | EC | gene rule | PMID
butyraldehyde:NAD+ oxidoreductase (CoA-acetylating) | NAD + CoA + Butanal -> NADH + H+ + Butyryl-CoA | cytosol | 1.2.1.10, 1.2.1.57 | - | -
Butanoyl-CoA:orthophosphate butanoyltransferase | Phosphate + H+ + Butyryl-CoA <-> CoA + Butanoylphosphate | cytosol | 2.3.1.19 | - | -
Butanoyl-CoA:acetate CoA-transferase | Acetate + Butyryl-CoA -> Acetyl-CoA + Butyrate | cytosol | 2.8.3.8 | - | -
acetyl-CoA: 4-hydroxybutanoate CoA transferase | Acetyl-CoA + 4-Hydroxybutanoate <-> Acetate + 4-Hydroxybutyryl-CoA | cytosol | 2.8.3.- | - | -
4-hydroxybutyryl-CoA dehydratase | 4-Hydroxybutyryl-CoA <-> H2O + 3-Butenoyl-CoA | cytosol | 4.2.1.120 | - | -
Vinylacetyl-CoA delta3-delta2-isomerase | 3-Butenoyl-CoA <-> Crotonyl-CoA | cytosol | 5.3.3.3 | - | -
4-Hydroxybutanoate:NAD+ oxidoreductase | NADH + H+ + 4-Oxobutanoate -> NAD + 4-Hydroxybutanoate | cytosol | 1.1.1.61 | - | -
Acetoin:NAD+ oxidoreductase | NADH + H+ + DTYL -> NAD + ACTN | cytosol | 1.1.1.5, 1.1.1.4 | - | -
(S,S)-Butane-2,3-diol:NAD+ oxidoreductase | NADH + H+ + ACTN -> NAD + (S,S)-2,3-Butanediol | cytosol | 1.1.1.76 | - | -
3-Butyn-1-al:NAD+ oxidoreductase | H2O + NAD + 3-Butyn-1-al -> NADH + 2 H+ + 3-Butynoate | cytosol | 1.2.1.3 | - | -